AGORA 1.03 Vibrio fluvialis I21563: Inositol phosphate metabolism
Organism: Vibrio fluvialis I21563
3 reactions and 1 gene.

reaction | equation | compartment | EC | gene rule | PMID
Myo-Inositol 1-Phosphatase | Water + 1D-myo-inositol 1-phosphate(2-) -> myo-inositol + hydrogenphosphate | cytosol | 3.1.3.25 | g.210315.CDS.1823 | -
Myo-Inositol 3-Phosphatase | Water + 1D-myo-inositol 3-phosphate(2-) -> myo-inositol + hydrogenphosphate | cytosol | 3.1.3.25 | g.210315.CDS.1823 | -
Myo-Inositol 4-Phosphatase | Water + 1D-myo-inositol 4-phosphate(2-) -> myo-inositol + hydrogenphosphate | cytosol | 3.1.3.25 | g.210315.CDS.1823 | -